Novobiocin biosynthesis - Sphingobium sp. TA15
KEGG pathway spta00401
Organism: Sphingobium sp. TA15 (Prokaryotes > Bacteria > Alphaproteobacteria > Sphingobium)
The steps and any description are KEGG's general ones. This genome's genes are matched to them by orthology.
Only part of this genome's gene assignments is listed here.
Class: Metabolism > Biosynthesis of other secondary metabolites

## Reactions
L-Tyrosine <=> 3-(4-Hydroxyphenyl)pyruvate. L-Tyrosine + 2-Oxoglutarate <=> 3-(4-Hydroxyphenyl)pyruvate + L-Glutamate (R00734, EC 2.6.1.1, 2.6.1.9). Catalysed by aspartate aminotransferase: Sj15T_34410; histidinol-phosphate aminotransferase: Sj15T_17460, hisC_1 (Sj15T_17470), hisC_2 (Sj15T_28620).
